One subsystem of 2259133.3 (emmamglass/ProbioticsAndWomensHealth), a genome-scale metabolic model of Mesosutterella multiformis: 11 reactions and 20 genes.
The model file names no subsystems; reactions are grouped by the subsystem or pathway that their identifiers have in BiGG, VMH, KEGG or MetaCyc, so a group may be only a fragment of its pathway.
Identifiers like haq:DU484_12625 are KEGG genes, often of other species, which seem to stand in for this genome's matching genes.

1. N-Succinyl-LL-2,6-diaminoheptanedioate amidohydrolase, EC 3.5.1.18
   N-Succinyl-L-2,6-diaminopimelate + H2O <=> LL-2,6-Diaminopimelate + Succinate  (cytosol)
   Genes: haq:DU484_12625 or haer:DU502_09795 or paut:Pdca_36000 or bprs:CK3_17560 or cwo:Cwoe_4616

2. DAPE, EC 5.1.1.7
   LL-2,6-Diaminopimelate <=> meso-2,6-Diaminopimelate  (cytosol)
   Genes: hfr:G5S34_22905

3. DAP-decarboxylase, EC 4.1.1.20
   H+ + meso-2,6-Diaminopimelate => L-Lysine + CO2  (cytosol)
   Genes: fva:FV113G1_18990 or pgb:H744_2c0227

4. Udp-N-Acetylmuramoyl-L-Alanyl-D-Glutamate:(L)-Meso-2,6-Diaminoheptanedioate Gamma-Ligase (Adp-Forming), EC 6.3.2.13
   UDP-N-acetylmuramoyl-L-alanyl-D-glutamate + ATP + meso-2,6-Diaminopimelate => UDP-N-acetylmuramoyl-L-alanyl-D-gamma-glutamyl-meso-2-6-diaminopimelate + ADP + Phosphate + H+  (cytosol)
   Genes: sutt:SUTMEG_03910

5. UDP-N-acetylmuramoyl-L-alanyl-D-glutamyl-meso-2,6-diaminopimeloyl-D-alanyl-D-alanine synthetase, EC 6.3.2.10, 6.3.2.15
   Ala-Ala + UDP-N-acetylmuramoyl-L-alanyl-D-gamma-glutamyl-meso-2-6-diaminopimelate + ATP <=> UDP-N-acetylmuramoyl-L-alanyl-D-glutamyl-6-carboxy-L-lysyl-D-alanyl- D-alanine + ADP + Phosphate + H+  (cytosol)
   Genes: mmc:Mmcs_4665 or net:Neut_0908 or sutt:SUTMEG_03910 or mca:MCA1294 or hmo:HM1_1592

6. Ll-Dap Aminotransferase, EC 2.6.1.83
   2-Oxoglutarate + LL-2,6-Diaminopimelate => H2O + L-Glutamate + H+ + tetrahydrodipicolinate  (cytosol)
   Genes: dds:Ddes_1151

7. N-Succinyl-L-2,6-Diaminoheptanedioate:2-Oxoglutarate Amino-Transferase, EC 2.6.1.17
   2-Oxoglutarate + N-Succinyl-L-2,6-diaminopimelate <=> N-Succinyl-L-2-amino-6-oxopimelate + L-Glutamate  (cytosol)
   Genes: dho:Dia5BBH33_02330

8. 2-Aminoadipic Aminotransferase, EC 2.6.1.39
   L-2-Aminoadipate + 2-Oxoglutarate <=> 2-Oxoadipate + L-Glutamate  (cytosol)
   Genes: ctm:Cabther_A1999 or aoi:AORI_5339 or dai:Desaci_2415 or sutt:SUTMEG_07200

9. Succinyl-Coa:2,3,4,5-Tetrahydropyridine-2,6-Dicarboxylate N-Succinyltransferase, EC 2.3.1.117
   H2O + Succinyl-CoA + tetrahydrodipicolinate <=> N-Succinyl-L-2-amino-6-oxopimelate + CoA  (cytosol)

10. (S)-2,3,4,5-tetrahydropyridine-2,6-dicarboxylate:NAD(P)+ oxidoreductase, EC 1.3.1.26
   tetrahydrodipicolinate + NAD <=> Dihydrodipicolinate + NADH + H+  (cytosol)
   Genes: kgy:EHF36_04745

11. (S)-2,3,4,5-tetrahydropyridine-2,6-dicarboxylate:NAD(P)+ oxidoreductase, EC 1.3.1.26
   NADP + tetrahydrodipicolinate <=> NADPH + H+ + Dihydrodipicolinate  (cytosol)
   Genes: kgy:EHF36_04745

Genes: haq:DU484_12625, haer:DU502_09795, paut:Pdca_36000, bprs:CK3_17560, cwo:Cwoe_4616, dho:Dia5BBH33_02330, hfr:G5S34_22905, mmc:Mmcs_4665, net:Neut_0908, sutt:SUTMEG_03910, mca:MCA1294, hmo:HM1_1592, ctm:Cabther_A1999, aoi:AORI_5339, dai:Desaci_2415, sutt:SUTMEG_07200, fva:FV113G1_18990, pgb:H744_2c0227, kgy:EHF36_04745, dds:Ddes_1151

Subsystem: Lysine biosynthesis